1196180.3 (emmamglass/PATHGENN): Biotin metabolism
Organism: Listeria monocytogenes serotype 1/2a str. 02-5993
3 reactions and 3 genes.
The model file names no subsystems; reactions are grouped by the subsystem or pathway that their identifiers have in BiGG, VMH, KEGG or MetaCyc, so a group may be only a fragment of its pathway.
Gene identifiers with a prefix, such as lmo:lmo1904, appear to be sequence matches in KEGG and can belong to other species.

reaction | equation | compartment | EC | gene rule | PMID
Biotin:CoA ligase (AMP-forming) | BIOT + ATP -> Biotinyl-5-AMP + PPi | cytosol | 6.2.1.11, 6.3.4.10, 6.3.4.11 | lmo:lmo1904 or wci:WS105_0555 | -
Biotinyl-5'-AMP:apo-[carboxylase] ligase (AMP-forming) | Apo-[carboxylase] + Biotinyl-5-AMP <-> Holo-[carboxylase] + AMP + 2 H+ | cytosol | 6.3.4.10, 6.3.4.11, 6.3.4.15 | lmo:lmo1904 or wci:WS105_0555 | -
7,8-Diaminononanoate:carbon-dioxide cyclo-ligase | 7-8-Diaminononanoate + ATP + CO2 -> Dethiobiotin + ADP + Phosphate + 3 H+ | cytosol | 6.3.3.3 | sgl:SG1466 | -

Genes: lmo:lmo1904, wci:WS105_0555, sgl:SG1466